One subsystem of AGORA2 Escherichia coli MP021017 6, a genome-scale metabolic model of Escherichia coli MP021017 6, version 2.01: 33 reactions and 37 genes.

1. acyl-CoA dehydrogenase (Isobutiryl-CoA), EC 1.3.8.1
   2 isobutyryl-CoA(4-) + O2 → 2 2-Methylprop-2-enoyl-CoA + 2 H2O  (cytosol)
   Genes: ECMP0210176_RS01625

2. L-2-aminohexanedioate:L-cysteine:L-valine ligase (AMP-forming, valine-inverting)
   L-2-aminoadipate(1-) + 3 ATP + L-cysteine + H2O + L-valine ⇌ 3 AMP + delta(L-2-Aminoadipyl)-L-cysteinyl-D-valine + 3 H+ + 3 Diphosphate  (cytosol)
   Genes: WP_001411119.1

3. (2S)-alpha-Leucine 2,3-aminomutase
   L-leucine ⇌ (3R)-beta-Leucine  (cytosol)
   Genes: ECMP0210176_RS13145

4. dihydroxy-acid dehydratase (2,3-dihydroxy-3-methylbutanoate), EC 4.2.1.9
   (R)-2,3-Dihydroxy-3-methylbutanoate → 3-methyl-2-oxobutanoate + H2O  (cytosol)
   Genes: 1116062.3.4324.peg

5. 3-methyl-2-oxobutanoate synthase, EC 2.3.3.13, 4.1.3.12
   3-Carboxy-3-hydroxy-4-methylpentanoate + CoA + H+ ⇌ 3-methyl-2-oxobutanoate + Acetyl-CoA + H2O  (cytosol)
   Genes: 1116062.3.174.peg

6. Valine Transaminase, EC 2.6.1.42, 2.6.1.6
   2-Oxoglutarate + L-valine ⇌ 3-methyl-2-oxobutanoate + L-glutamate  (cytosol)
   Genes: 1116062.3.4323_18.peg

7. Valine-pyruvate aminotransferase, reversible, EC 2.6.1.66
   Pyruvate + L-valine ⇌ 3-methyl-2-oxobutanoate + L-alanine  (cytosol)
   Genes: 1116062.3.4065.peg

8. Isoleucine Transaminase, EC 2.6.1.42
   2-Oxoglutarate + L-isoleucine ⇌ 3-methyl-2-oxopentanoate + L-glutamate  (cytosol)
   Genes: 1116062.3.4323_18.peg

9. 2-oxoisovalerate dehydrogenase (acylating; 3-methyl-2-oxopentanoate), EC 1.2.1.25
   3-methyl-2-oxopentanoate + CoA + NAD+ → 2-methylbutanoyl-CoA(4-) + CO2 + NADH  (cytosol)

10. (S)-2-methylbutanoyl-CoA:oxygen 2,3-oxidoreductase, EC 1.3.8.1
   2 2-methylbutanoyl-CoA(4-) + O2 → 2 2-methylcrotonoyl-CoA(4-) + 2 H2O  (cytosol)
   Genes: ECMP0210176_RS01625

11. Leucine Transaminase, EC 2.6.1.42, 2.6.1.6, 2.6.1.67
   2-Oxoglutarate + L-leucine ⇌ 4-methyl-2-oxopentanoate + L-glutamate  (cytosol)
   Genes: 1116062.3.4323_18.peg

12. 2-oxoisovalerate dehydrogenase (acylating; 4-methyl-2-oxopentaoate), EC 1.2.1.25
   4-methyl-2-oxopentanoate + CoA + NAD+ ⇌ CO2 + Isovaleryl-CoA + NADH  (cytosol)

13. 3-Methylbutanoyl-CoA:(acceptor) 2,3-oxidoreductase, EC 1.3.8.4
   FAD + Isovaleryl-CoA ⇌ 3-methylbut-2-enoyl-CoA(4-) + FADH2  (cytosol)
   Genes: WP_001412132.1

14. 3 hydroxyisobutyrate dehydrogenase, EC 1.1.1.31
   3-hydroxy-2-methylpropanoate + NAD+ → 2-methyl-3-oxopropanoate + H+ + NADH  (cytosol)
   Genes: ECMP0210176_RS13520 or ECMP0210176_RS22010

15. (2R,3S)-3-methylmalate:NAD+ oxidoreductase
   D-erythro-3-Methylmalate + NAD+ → 2-Oxobutanoate + CO2 + NADH  (cytosol)
   Genes: 1116062.3.173.peg

16. (S)-2-Aceto-2-hydroxybutanoate pyruvate-lyase (carboxylating), EC 2.2.1.6
   2-Oxobutanoate + Hydroxy ethyl Thiamin diphosphate ⇌ (S)-2-Aceto-2-hydroxybutanoate + Thiamine diphosphate  (cytosol)
   Genes: 1116062.3.178_6.peg or 1116062.3.179_7.peg or 1116062.3.4225_7.peg or 1116062.3.4226_6.peg or 1116062.3.4321_6.peg or 1116062.3.4322_7.peg

17. (S)-2-Aceto-2-hydroxybutanoate isomerase, EC 1.1.1.86, 5.4.99.3
   (S)-2-Aceto-2-hydroxybutanoate ⇌ (R)-3-Hydroxy-3-methyl-2-oxopentanoate  (cytosol)
   Genes: (WP_001686929.1 or ECMP0210176_RS21640) or (ECMP0210176_RS21640 or WP_001686929.1)

18. (R)-2,3-Dihydroxy-3-methylpentanoate:NADP+ oxidoreductase, EC 1.1.1.86
   (R)-2,3-Dihydroxy-3-methylpentanoate + NADP+ ⇌ (R)-3-Hydroxy-3-methyl-2-oxopentanoate + H+ + NADPH  (cytosol)
   Genes: (WP_001686929.1 or ECMP0210176_RS21640) or (ECMP0210176_RS21640 or WP_001686929.1)

19. ketol-acid reductoisomerase (2-Acetolactate), EC 1.1.1.86
   (S)-2-Aceto-2-hydroxybutanoate + H+ + NADPH ⇌ (R)-2,3-Dihydroxy-3-methylpentanoate + NADP+  (cytosol)
   Genes: 1116062.3.4327.peg

20. Dihydroxy-acid dehydratase (2,3-dihydroxy-3-methylpentanoate), EC 4.2.1.9
   (R)-2,3-Dihydroxy-3-methylpentanoate → 3-methyl-2-oxopentanoate + H2O  (cytosol)
   Genes: 1116062.3.4324.peg

21. pyruvatethiamin diphosphate acetaldehydetransferase, EC 2.2.1.6
   H+ + Pyruvate + Thiamine diphosphate → CO2 + Hydroxy ethyl Thiamin diphosphate  (cytosol)
   Genes: ((ECMP0210176_RS21615 or ECMP0210176_RS21100 or WP_001300383.1 or ECMP0210176_RS00910) and (ECMP0210176_RS00905 or ECMP0210176_RS21610 or ECMP0210176_RS21105)) or ECMP0210176_RS01090

22. 2-Acetolactate pyruvate-lyase (carboxylating), EC 2.2.1.6
   (S)-2-Acetolactate + Thiamine diphosphate ⇌ Hydroxy ethyl Thiamin diphosphate + Pyruvate  (cytosol)
   Genes: 1116062.3.178_6.peg or 1116062.3.179_7.peg or 1116062.3.4225_7.peg or 1116062.3.4226_6.peg or 1116062.3.4321_6.peg or 1116062.3.4322_7.peg

23. Lipoamide synthase, EC 1.2.4.1
   S-Acetyldihydrolipoamide + Thiamine diphosphate → Hydroxy ethyl Thiamin diphosphate + lipoamide  (cytosol)
   Genes: ECMP0210176_RS01090

24. 3-isopropylmalate dehydrogenase (EC 1.1.1.85)
   3-Carboxy-2-hydroxy-4-methylpentanoate + NAD+ ⇌ 3-Carboxy-4-methyl-2-oxopentanoate + H+ + NADH  (cytosol)
   Genes: 1116062.3.173.peg

25. 2-Oxo-4-methyl-3-carboxypentanoate decarboxylation, EC 1.1.1.85
   3-Carboxy-4-methyl-2-oxopentanoate + H+ → 4-methyl-2-oxopentanoate + CO2  (cytosol)

26. 3-isopropylmalate dehydratase, EC 4.2.1.33
   3-Carboxy-2-hydroxy-4-methylpentanoate ⇌ 2-Isopropylmaleate + H2O  (cytosol)
   Genes: 1116062.3.171_16.peg or 1116062.3.172_15.peg

27. 2-isopropylmalate hydratase, EC 4.2.1.33
   2-Isopropylmaleate + H2O ⇌ 3-Carboxy-3-hydroxy-4-methylpentanoate  (cytosol)
   Genes: 1116062.3.171_16.peg or 1116062.3.172_15.peg

28. ketol-acid reductoisomerase (2,3-dihydroxy-3-methylbutanoate), EC 1.1.1.86
   (R)-2,3-Dihydroxy-3-methylbutanoate + NADP+ ⇌ (S)-2-Acetolactate + H+ + NADPH  (cytosol)
   Genes: 1116062.3.4327.peg

29. (S)-2-Acetolactate isomerase, EC 5.4.99.3, 1.1.1.86
   (S)-2-Acetolactate ⇌ 2-Oxo-3-hydroxyisovalerate  (cytosol)
   Genes: 1116062.3.4327.peg

30. ketol-acid reductoisomerase (2,3-dihydroxy-3-methylbutanoate), EC 1.1.1.86
   (R)-2,3-Dihydroxy-3-methylbutanoate + NADP+ ⇌ 2-Oxo-3-hydroxyisovalerate + H+ + NADPH  (cytosol)
   Genes: 1116062.3.4327.peg

31. 2-Methylacetyl-CoA thiolase, EC 2.3.1.16
   2-methylacetoacetyl-CoA(4-) + CoA → Acetyl-CoA + Propanoyl-CoA  (cytosol)
   Genes: ECMP0210176_RS22005 or WP_000438729.1 or ECMP0210176_RS12930 or ECMP0210176_RS13525 or WP_001686609.1

32. Methylmalonyl Coenzyme A Decarboxylase, EC 4.1.1.9
   H+ + (S)-methylmalonyl-CoA(5-) → CO2 + Propanoyl-CoA  (cytosol)
   Genes: ECMP0210176_RS16695 or WP_000122080.1

33. (2R,3S)-2-methylmalyl-CoA hydro-lyase (2-methylfumaryl-CoA-forming)
   L-erythro-3-Methylmalyl-CoA ⇌ H2O + H+ + Mesaconyl-CoA  (cytosol)
   Genes: ECMP0210176_RS22010 or ECMP0210176_RS13520

Subsystem: Valine, leucine, and isoleucine metabolism